One subsystem of EMBL GEMs Erysipelatoclostridium ramosum DSM 1402, a genome-scale metabolic model of Erysipelatoclostridium ramosum DSM 1402: 13 reactions and 18 genes.
The model file names no subsystems; reactions are grouped by the subsystem or pathway that their identifiers have in BiGG, VMH, KEGG or MetaCyc, so a group may be only a fragment of its pathway.

1. Aspartate kinase, EC 2.7.2.4
   L-Aspartate + ATP <=> 4-Phospho-L-aspartate + ADP  (cytosol)
   Genes: I6I62_RS01285 or I6I62_RS16440 or WP_003538421.1 or I6I62_RS14220

2. Aspartate-semialdehyde dehydrogenase, EC 1.2.1.11
   L-Aspartate 4-semialdehyde + NADP+ + Phosphate <=> 4-Phospho-L-aspartate + H+ + NADPH  (cytosol)
   Genes: I6I62_RS16435

3. Homoserine dehydrogenase (NADPH), EC 1.1.1.3
   L-Homoserine + NADP+ <=> L-Aspartate 4-semialdehyde + H+ + NADPH  (cytosol)
   Genes: I6I62_RS16445 or WP_003538421.1

4. Dihydrodipicolinate synthase
   L-Aspartate 4-semialdehyde + Pyruvate => 2,3-Dihydrodipicolinate + H+ + 2 H2O  (cytosol)
   Genes: WP_003535671.1

5. Dihydrodipicolinate reductase (NADPH), EC 1.3.1.26
   2,3-Dihydrodipicolinate + H+ + NADPH => NADP+ + 2,3,4,5-Tetrahydrodipicolinate  (cytosol)
   Genes: dapB

6. Tetrahydrodipicolinate succinylase, EC 2.3.1.117
   H2O + Succinyl-CoA + 2,3,4,5-Tetrahydrodipicolinate => CoA + N-Succinyl-2-L-amino-6-oxoheptanedioate  (cytosol)
   Genes: dapD

7. Succinyldiaminopimelate transaminase, EC 2.6.1.17
   2-Oxoglutarate + N-Succinyl-LL-2,6-diaminoheptanedioate <=> L-Glutamate + N-Succinyl-2-L-amino-6-oxoheptanedioate  (cytosol)
   Genes: I6I62_RS08205 or I6I62_RS02090

8. Homoserine kinase, EC 2.7.1.39
   ATP + L-Homoserine => ADP + H+ + O-Phospho-L-homoserine  (cytosol)
   Genes: thrB

9. Threonine synthase, EC 4.2.3.1
   H2O + O-Phospho-L-homoserine => Phosphate + L-Threonine  (cytosol)
   Genes: thrC

10. Succinyl-diaminopimelate desuccinylase, EC 3.5.1.18
   H2O + N-Succinyl-LL-2,6-diaminoheptanedioate => LL-2,6-Diaminoheptanedioate + Succinate  (cytosol)
   Genes: WP_003535636.1 or pepV

11. Diaminopimelate epimerase, EC 5.1.1.7
   LL-2,6-Diaminoheptanedioate <=> Meso-2,6-Diaminoheptanedioate  (cytosol)
   Genes: dapF

12. Diaminopimelate decarboxylase, EC 4.1.1.20
   Meso-2,6-Diaminoheptanedioate + H+ => CO2 + L-Lysine  (cytosol)
   Genes: lysA

13. Lysine decarboxylase, EC 4.1.1.18
   H+ + L-Lysine => 1,5-Diaminopentane + CO2  (cytosol)
   Genes: WP_003535288.1

Genes: I6I62_RS16435, I6I62_RS01285, I6I62_RS16440, WP_003538421.1, I6I62_RS14220, lysA, dapF, dapB, WP_003535671.1, I6I62_RS16445, thrB, WP_003535288.1, WP_003535636.1, pepV, I6I62_RS08205, I6I62_RS02090, dapD, thrC

Subsystem: Threonine and Lysine Metabolism